Valine, leucine and isoleucine degradation in Bifidobacterium breve (strain NCIMB 8807 / UCC2003)
Subsystem of Path2Models BMID000000142607, a genome-scale metabolic model of Bifidobacterium breve (strain NCIMB 8807 / UCC2003). It holds 10 reactions and 3 genes.
The model assigns no subsystems; reactions are grouped by the KEGG pathway of their KEGG reaction, so a group may be only a fragment of its pathway. Arrows are two-way because the pipeline did not curate directions.

1. L-Isoleucine:oxygen oxidoreductase (deaminating), EC 1.4.3.2
   H2O + L-isoleucine zwitterion + dioxygen <-> NH4(+) + hydrogen peroxide + (S)-3-methyl-2-oxovalerate  (intracellular)
   Genes: Bbr_0927

2. L-Isoleucine:2-oxoglutarate aminotransferase, EC 2.6.1.42, 2.6.1.67
   2-oxoglutarate + L-isoleucine zwitterion <-> (S)-3-methyl-2-oxovalerate + L-glutamate  (intracellular)
   Genes: Bbr_0927

3. R07603, EC 1.2.4.4
   2 H(+) + (S)-3-methyl-2-oxovalerate + Thiamine diphosphate <-> CO(2) + 2-Methyl-1-hydroxybutyl-TPP  (intracellular)
   Genes: Bbr_0672

4. R07604, EC 1.2.4.4
   H(+) + [Dihydrolipoyllysine-residue (2-methylpropanoyl)transferase] S-(2-methylbutanoyl)dihydrolipoyllysine + Thiamine diphosphate <-> 2-Methyl-1-hydroxybutyl-TPP + Enzyme N6-(lipoyl)lysine  (intracellular)
   Genes: Bbr_0672

5. enzyme N6-(dihydrolipoyl)lysine:NAD+ oxidoreductase, EC 1.8.1.4
   H(+) + NADH(2-) + Enzyme N6-(lipoyl)lysine <-> dihydrolipoylprotein + NAD(+)  (intracellular)
   Genes: Bbr_0672

6. (S)-2-methylbutanoyl-CoA:enzyme N6-(dihydrolipoyl)lysine S-(2-methylbutanoyl)transferase, EC 2.3.1.168
   dihydrolipoylprotein + 2-methylbutanoyl-CoA <-> CoA + [Dihydrolipoyllysine-residue (2-methylpropanoyl)transferase] S-(2-methylbutanoyl)dihydrolipoyllysine  (intracellular)
   Genes: Bbr_0672

7. L-leucine:NAD+ oxidoreductase (deaminating), EC 1.4.1.9
   H(+) + NADH(2-) + NH4(+) + 4-methyl-2-oxopentanoate <-> L-leucine zwitterion + H2O + NAD(+)  (intracellular)
   Genes: Bbr_0927

8. L-Leucine:2-oxoglutarate aminotransferase, EC 2.6.1.42, 2.6.1.6, 2.6.1.67
   4-methyl-2-oxopentanoate + L-glutamate <-> L-leucine zwitterion + 2-oxoglutarate  (intracellular)
   Genes: Bbr_0927

9. L-Valine:2-oxoglutarate aminotransferase, EC 2.6.1.42, 2.6.1.6
   3-methyl-2-oxobutanoate + L-glutamate <-> L-valine zwitterion + 2-oxoglutarate  (intracellular)
   Genes: Bbr_0927 or Bbr_0999

10. L-Valine:NAD+ oxidoreductase(deaminating), EC 1.4.1.23, 1.4.1.9
   H(+) + NADH(2-) + NH4(+) + 3-methyl-2-oxobutanoate <-> L-valine zwitterion + H2O + NAD(+)  (intracellular)
   Genes: Bbr_0927 or Bbr_0999